Cardiolipin Biosynthesis CL(18:0/18:0/18:1(9Z)/18:1(9Z)) (SMP0028043, PW028920)

Organism: Homo sapiens
Category: Metabolic

Description:
Cardiolipin (CL) is an important component of the inner mitochondrial membrane where it constitutes about 20% of the total lipid composition. It is essential for the optimal function of numerous enzymes that are involved in mitochondrial energy metabolism. (Wikipedia) Cardiolipin biosynthesis occurs mainly in the mitochondria, but there also exists an alternative synthesis route for CDP-diacylglycerol that takes place in the endoplasmic reticulum. This second route may supplement this pathway. All membrane-localized enzymes are coloured dark green in the image. First, dihydroxyacetone phosphate (or glycerone phosphate) from glycolysis is used by the cytosolic enzyme glycerol-3-phosphate dehydrogenase [NAD(+)] to synthesize sn-glycerol 3-phosphate. Second, the mitochondrial outer membrane enzyme glycerol-3-phosphate acyltransferase esterifies an acyl-group to the sn-1 position of sn-glycerol 3-phosphate to form 1-acyl-sn-glycerol 3-phosphate (lysophosphatidic acid or LPA). Third, the enzyme 1-acyl-sn-glycerol-3-phosphate acyltransferase converts LPA into phosphatidic acid (PA or 1,2-diacyl-sn-glycerol 3-phosphate) by esterifying an acyl-group to the sn-2 position of the glycerol backbone. PA is then transferred to the inner mitochondrial membrane to continue cardiolipin synthesis. Fourth, magnesium-dependent phosphatidate cytidylyltransferase catalyzes the conversion of PA into CDP-diacylglycerol. Fifth, CDP-diacylglycerol--glycerol-3-phosphate 3-phosphatidyltransferase synthesizes phosphatidylglycerophosphate (PGP). Sixth, phosphatidylglycerophosphatase and protein-tyrosine phosphatase dephosphorylates PGP to form phosphatidylglycerol (PG). Last, cardiolipin synthase catalyzes the synthesis of cardiolipin by transferring a phosphatidyl group from a second CDP-diacylglycerol to PG. It requires a divalent metal cation cofactor.

Steps:
1. NADH + Dihydroxyacetone phosphate + Hydrogen Ion => NAD + Glycerol 3-phosphate; catalysed by Glycerol-3-phosphate dehydrogenase [NAD(+)], cytoplasmic (GPD1)
2. Stearoyl-CoA + Glycerol 3-phosphate => Coenzyme A + LPA(18:0/0:0); catalysed by Glycerol-3-phosphate acyltransferase 1, mitochondrial (GPAM)
3. Stearoyl-CoA + LPA(18:0/0:0) => Coenzyme A + PA(18:0/18:0); catalysed by 1-acyl-sn-glycerol-3-phosphate acyltransferase epsilon (AGPAT5)
4. Cytidine triphosphate + PA(18:0/18:0) => Pyrophosphate + CDP-DG(18:0/18:0); catalysed by Phosphatidate cytidylyltransferase 2 (CDS2); EC 2.7.7.41
5. CDP-DG(18:0/18:0) + Glycerol 3-phosphate => Cytidine monophosphate + PGP(18:0/18:0); catalysed by CDP-diacylglycerol--glycerol-3-phosphate 3-phosphatidyltransferase, mitochondrial (PGS1); EC 2.7.8.5
6. Water + PGP(18:0/18:0) => PG(18:0/18:0) + Phosphate; catalysed by Phosphatidylglycerophosphatase and protein-tyrosine phosphatase 1 (PTPMT1)
7. PG(18:0/18:0) + CDP-DG(18:1(9Z)/18:1(9Z)) => Cytidine monophosphate + CL(18:0/18:0/18:1(9Z)/18:1(9Z)); catalysed by Cardiolipin synthase (CRLS1)

Linked pathways:
Glycolysis via Dihydroxyacetone phosphate

Proteins:
Phosphatidate cytidylyltransferase 2 (CDS2, O95674); Cardiolipin synthase (CRLS1, Q9UJA2); CDP-diacylglycerol--glycerol-3-phosphate 3-phosphatidyltransferase, mitochondrial (PGS1, Q32NB8); Glycerol-3-phosphate acyltransferase 1, mitochondrial (GPAM, Q9HCL2); Glycerol-3-phosphate dehydrogenase [NAD(+)], cytoplasmic (GPD1, P21695); Phosphatidylglycerophosphatase and protein-tyrosine phosphatase 1 (PTPMT1, Q8WUK0); 1-acyl-sn-glycerol-3-phosphate acyltransferase epsilon (AGPAT5, Q9NUQ2)

Metabolites:
CDP-DG(18:0/18:0); CDP-DG(18:1(9Z)/18:1(9Z)); CL(18:0/18:0/18:1(9Z)/18:1(9Z)); Coenzyme A; Cytidine monophosphate; Cytidine triphosphate; Dihydroxyacetone phosphate; Glycerol 3-phosphate; Hydrogen Ion; LPA(18:0/0:0); NAD; NADH; PA(18:0/18:0); PG(18:0/18:0); PGP(18:0/18:0); Phosphate; Pyrophosphate; Stearoyl-CoA; Water

References:
PMID 16678169, PMID 21173190, PMID 22409430, PMID 18238778, PMID 16460752, PMID 24549054, PMID 7772607, PMID 14702039, PMID 17974005